Path2Models BMID000000142765: Phenylalanine, tyrosine and tryptophan biosynthesis
Organism: Corynebacterium halotolerans YIM 70093 = DSM 44683
29 reactions and 24 genes.
The model assigns no subsystems; reactions are grouped by the KEGG pathway of their KEGG reaction, so a group may be only a fragment of its pathway. Arrows are two-way because the pipeline did not curate directions.

reaction | equation | compartment | EC | gene rule | PMID
L-serine hydro-lyase [adding 1-C-(indol-3-yl)glycerol 3-phosphate; L-tryptophan and glyceraldehyde-3-phosphate-forming] | H2O + D-glyceraldehyde 3-phosphate + L-tryptophan zwitterion ⇌ L-serine + (1S,2R)-1-C-(indol-3-yl)glycerol 3-phosphate(2-) | intracellular | 4.2.1.20 | A605_13930 or A605_13935 | -
(1S,2R)-1-C-(indol-3-yl)glycerol 3-phosphate D-glyceraldehyde-3-phosphate-lyase | indole + D-glyceraldehyde 3-phosphate ⇌ (1S,2R)-1-C-(indol-3-yl)glycerol 3-phosphate(2-) | intracellular | 4.1.2.8, 4.2.1.20 | A605_13935 | -
1-(2-Carboxyphenylamino)-1-deoxy-D-ribulose-5-phosphate carboxy-lyase(cyclizing) | H(+) + 1-(2-carboxylatophenylamino)-1-deoxy-D-ribulose 5-phosphate(3-) ⇌ CO(2) + H2O + (1S,2R)-1-C-(indol-3-yl)glycerol 3-phosphate(2-) | intracellular | 4.1.1.48 | A605_09145 or A605_13925 | -
prephenate hydro-lyase (decarboxylating; phenylpyruvate-forming) | H(+) + prephenate ⇌ CO(2) + H2O + keto-phenylpyruvate | intracellular | 1.3.1.12, 4.2.1.51, 4.2.1.91 | A605_13215 | -
L-arogenate hydro-lyase (decarboxylating; L-phenylalanine-forming) | H(+) + L-arogenate(1-) ⇌ CO(2) + H2O + L-phenylalanine | intracellular | 4.2.1.51, 4.2.1.91 | A605_13215 | -
Prephenate:NAD+ oxidoreductase(decarboxylating) | prephenate + NAD(+) ⇌ NADH(2-) + CO(2) + 3-(4-hydroxyphenyl)pyruvate | intracellular | 1.3.1.12, 1.3.1.43, 1.3.1.52 | A605_01400 | -
L-tyrosine:2-oxoglutarate aminotransferase | 2-oxoglutarate + L-tyrosine zwitterion ⇌ 3-(4-hydroxyphenyl)pyruvate + L-glutamate | intracellular | 2.6.1.1, 2.6.1.5, 2.6.1.57, 2.6.1.9 | A605_01385 or A605_09200 | -
Prephenate:NADP+ oxidoreductase(decarboxylating) | CO(2) + 3-(4-hydroxyphenyl)pyruvate + NADPH ⇌ NADP(+) + prephenate | intracellular | 1.3.1.13, 1.3.1.43 | A605_01400 | -
Shikimate:NADP+ 3-oxidoreductase | H(+) + NADPH + 3-Dehydroshikimate ⇌ NADP(+) + shikimate | intracellular | 1.1.1.25, 1.1.1.282 | A605_05735 or A605_07905 or A605_12900 | -
ATP:shikimate 3-phosphotransferase | H(+) + 3-phosphoshikimate + ADP ⇌ ATP + shikimate | intracellular | 2.7.1.71 | A605_07890 | -
Shikimate:pyrroloquinoline-quinone 3-oxidoreductase | 3-Dehydroshikimate + pyrroloquinoline quinol(3-) ⇌ pyrroloquinoline quinone + shikimate | intracellular | 1.1.5.8, 1.1.99.25 | A605_05735 or A605_07905 or A605_12900 | -
shikimate:NAD+ 3-oxidoreductase | H(+) + NADH(2-) + 3-Dehydroshikimate ⇌ shikimate + NAD(+) | intracellular | 1.1.1.-, 1.1.1.25, 1.1.1.282 | A605_05735 or A605_07905 or A605_12900 | -
L-phenylalanine:NAD+ oxidoreductase (deaminating) | H2O + NAD(+) + L-phenylalanine ⇌ H(+) + NADH(2-) + NH4(+) + keto-phenylpyruvate | intracellular | 1.4.1.20, 1.4.1.9 | A605_01385 or A605_09200 | -
chorismate pyruvate-lyase (amino-accepting; anthranilate-forming) | H(+) + anthranilate + H2O + pyruvate ⇌ NH4(+) + chorismate(2-) | intracellular | 4.1.3.27 | A605_13910 or A605_13915 | -
5-O-(1-Carboxyvinyl)-3-phosphoshikimate phosphate-lyase (chorismate-forming) | chorismate(2-) + phosphate ⇌ 5-O-(1-carboxylatovinyl)-3-phosphonatoshikimate | intracellular | 4.2.3.5 | A605_07895 | -
Phosphoenolpyruvate:3-phosphoshikimate 5-O-(1-carboxyvinyl)-transferase | 3-phosphoshikimate + phosphoenolpyruvate ⇌ 5-O-(1-carboxylatovinyl)-3-phosphonatoshikimate + phosphate | intracellular | 2.5.1.19 | A605_03790 | -
Chorismate pyruvate-lyase (amino-accepting) | H(+) + anthranilate + pyruvate + L-glutamate ⇌ chorismate(2-) + L-glutamine zwitterion | intracellular | 4.1.3.27 | A605_13910 or A605_13915 | -
Chorismate pyruvatemutase | chorismate(2-) ⇌ prephenate | intracellular | 5.4.99.5 | A605_04240 | -
L-Phenylalanine:oxygen oxidoreductase (deaminating) | H2O + dioxygen + L-phenylalanine ⇌ NH4(+) + keto-phenylpyruvate + hydrogen peroxide | intracellular | 1.4.3.2 | A605_01385 or A605_09200 | -
L-Tyrosine:oxygen oxidoreductase (deaminating) | H(+) + H2O + dioxygen + L-tyrosine zwitterion ⇌ H(+) + NH4(+) + 3-(4-hydroxyphenyl)pyruvate + hydrogen peroxide | intracellular | 1.4.3.2 | A605_01385 or A605_09200 | -
L-tyrosine:pyruvate aminotransferase | pyruvate + L-tyrosine zwitterion ⇌ 3-(4-hydroxyphenyl)pyruvate + L-alanine zwitterion | intracellular | 2.6.1.58 | A605_01385 or A605_09200 | -
L-phenylalanine:pyruvate aminotransferase | pyruvate + L-phenylalanine ⇌ keto-phenylpyruvate + L-alanine zwitterion | intracellular | 2.6.1.58 | A605_01385 or A605_09200 | -
L-Phenylalanine:2-oxoglutarate aminotransferase | 2-oxoglutarate + L-phenylalanine ⇌ keto-phenylpyruvate + L-glutamate | intracellular | 2.6.1.1, 2.6.1.24, 2.6.1.42, 2.6.1.5, 2.6.1.57, 2.6.1.58, 2.6.1.60, 2.6.1.7, 2.6.1.9 | A605_01385 or A605_09200 | -
L-serine hydro-lyase (adding indole; L-tryptophan-forming) | H2O + L-tryptophan zwitterion ⇌ indole + L-serine | intracellular | 4.2.1.122, 4.2.1.20 | A605_13930 or A605_13935 | -
Phosphoenolpyruvate:D-erythrose-4-phosphate C-(1-carboxyvinyl)transferase (phosphate hydrolysing, 2-carboxy-2-oxoethyl-forming) | H2O + D-erythrose 4-phosphate(2-) + phosphoenolpyruvate ⇌ 7-phospho-2-dehydro-3-deoxy-D-arabino-heptonate + phosphate | intracellular | 2.5.1.54, 4.1.2.15 | A605_04930 or A605_09550 | -
2-Dehydro-3-deoxy-D-arabino-heptonate 7-phosphate phosphate-lyase (cyclyzing) | (-)-3-dehydroquinate + phosphate ⇌ 7-phospho-2-dehydro-3-deoxy-D-arabino-heptonate | intracellular | 4.2.3.4, 4.6.1.3 | A605_07885 | -
N-(5-Phospho-D-ribosyl)anthranilate:pyrophosphate phosphoribosyl-transferase | anthranilate + 5-phosphoribosyl diphosphate ⇌ diphosphate(3-) + N-(5-phosphonato-beta-D-ribosyl)anthranilate | intracellular | 2.4.2.18 | A605_13920 | -
N-(5-Phospho-beta-D-ribosyl)anthranilate ketol-isomerase | N-(5-phosphonato-beta-D-ribosyl)anthranilate ⇌ 1-(2-carboxylatophenylamino)-1-deoxy-D-ribulose 5-phosphate(3-) | intracellular | 5.3.1.24 | A605_09170 or A605_13925 | -
3-Dehydroquinate hydro-lyase | H2O + 3-Dehydroshikimate ⇌ (-)-3-dehydroquinate | intracellular | 4.2.1.10 | A605_07880 or A605_12905 | -